One subsystem of AGORA2 Escherichia coli 199900 1, a genome-scale metabolic model of Escherichia coli 199900 1, version 2.01: 20 reactions and 13 genes.

1. adenosylcobinamide-phosphate synthase, EC 6.3.1.10
   adenosyl-cobyric acid + 1-Aminopropan-2-ol + ATP → Adenosyl cobinamide + ADP + H+ + phosphate  (cytosol)
   Genes: 1116130.3.1623.peg

2. Adenosyl cobinamide kinase, EC 2.7.1.156
   Adenosyl cobinamide + ATP → Adenosyl cobinamide phosphate + ADP + H+  (cytosol)
   Genes: EC1999001_RS11755 or (WP_000951786.1 or EC1999001_RS21840)

3. Adenosyl cobinamide phosphate guanyltransferase, EC 2.7.1.156
   Adenosyl cobinamide phosphate + GTP + H+ → Adenosine-GDP-cobinamide + Diphosphate  (cytosol)
   Genes: 1116130.3.2489_35.peg

4. Adenosylcobalamin 5-phosphate synthase, EC 3.1.3.73
   Adenosine-GDP-cobinamide + N1-(alpha-D-ribosyl)-5,6-dimethylbenzimidazole → Adenosylcobalamin + GMP + H+  (cytosol)
   Genes: 1116130.3.2488_37.peg

5. cob(I)alamin adenosyltransferase, EC 2.5.1.17
   ATP + Cob(I)alamin + H+ ⇌ Adenosylcobalamin + triphosphate(5-)  (cytosol)

6. Cobinamide adenyltransferase, EC 2.5.1.17
   ATP + Cobinamide + H+ ⇌ Adenosyl cobinamide + triphosphate(5-)  (cytosol)
   Genes: EC1999001_RS15120

7. Adenosyl cobinamide kinase (GTP), EC 2.7.1.156
   Adenosyl cobinamide + GTP → Adenosyl cobinamide phosphate + GDP + H+  (cytosol)
   Genes: EC1999001_RS11755 or (WP_000951786.1 or EC1999001_RS21840)

8. adenosylcobinamide-phosphate synthase, EC 6.3.1.10
   adenosyl-cobyric acid + D-1-Aminopropan-2-ol O-phosphate + ATP → Adenosyl cobinamide phosphate + ADP + H+ + phosphate  (cytosol)
   Genes: 1116130.3.1623.peg

9. precorrin-4 C11-methyltransferase, EC 2.1.1.133
   S-Adenosyl-L-methionine + cobalt-precorrin 4 → S-Adenosyl-L-homocysteine + cobalt-precorrin 5 + H+  (cytosol)

10. S adenosyl L methionine precorrin 1 C methyltransferase
   S-Adenosyl-L-methionine + Precorrin 1 ⇌ S-Adenosyl-L-homocysteine + dihydrosirohydrochlorin  (cytosol)
   Genes: EC1999001_RS05635

11. S adenosyl L methionine uroporphyrinogen III C methyltransferase
   S-Adenosyl-L-methionine + Uroporphyrinogen III ⇌ S-Adenosyl-L-homocysteine + H+ + Precorrin 1  (cytosol)
   Genes: EC1999001_RS05635

12. sirohydrochlorin dehydrogenase (NAD), EC 1.3.1.76, 2.1.1.107
   dihydrosirohydrochlorin + NAD+ → H+ + NADH + sirohydrochlorin  (cytosol)
   Genes: 1116130.3.3801_1.peg or 1116130.3.3801_1.peg

13. sirohydrochlorin ferrochelatase, EC 2.1.1.107, 1.3.1.76, 4.99.1.4
   Fe2+ + sirohydrochlorin → 3 H+ + Siroheme  (cytosol)
   Genes: EC1999001_RS05635

14. precorrin-5 C1-methyltransferase, EC 2.1.1.-
   S-Adenosyl-L-methionine + cobalt-precorrin 5 + H2O → Acetaldehyde + S-Adenosyl-L-homocysteine + cobalt-precorrin 6 + H+  (cytosol)

15. Oxygen Independent coproporphyrinogen-III oxidase, EC 1.3.99.22
   2 S-Adenosyl-L-methionine + Coproporphyrinogen III → 2 CO2 + 2 5-Deoxyadenosine + 2 L-methionine + Protoporphyrinogen IX  (cytosol)
   Genes: EC1999001_RS02955

16. protoporphyrinogen oxidase (anaerobic), EC 1.3.3.4
   3 Fumarate + Protoporphyrinogen IX → Protoporphyrin + 3 Succinate  (cytosol)
   Genes: EC1999001_RS03015

17. cob(II)yrinic acid a,c-diamide reductase, EC 1.16.8.1
   2 Cob(II)yrinate a,c diamide + NADH → 2 Cob(I)yrinate a,c diamide + H+ + NAD+  (cytosol)

18. cob(I)yrinic acid a,c-diamide adenosyltransferase, EC 2.5.1.17
   ATP + Cob(I)yrinate a,c diamide + H+ → Adenosyl cobyrinate diamide + triphosphate(5-)  (cytosol)
   Genes: 1116130.3.1775_29.peg

19. L threonine kinase, EC 2.7.1.177
   ATP + L-threonine → ADP + H+ + L-Threonine O-3-phosphate  (cytosol)

20. alpha-ribazole 5-phosphate phosphatase, EC 3.1.3.-
   N1-(5-Phospho-alpha-D-ribosyl)-5,6-dimethylbenzimidazole + H2O → phosphate + N1-(alpha-D-ribosyl)-5,6-dimethylbenzimidazole  (cytosol)
   Genes: EC1999001_RS18460

Subsystem: Vitamin B12 metabolism